AGORA 1.03 Bacteroides sp. 3_2_5: Exchange/demand reaction
Organism: Bacteroides sp. 3_2_5
109 reactions and 103 genes.

1. Demand for ATP, Cytosolic
   ATP + H2O → ADP + H+ + phosphate  (cytosol)

2. exchange reaction for Pyridoxamine
   Pyridoxamine ⇌  (extracellular space)
   Genes: 457392.3.peg.2877

3. exchange reaction for Pyridoxal
   Pyridoxal ⇌  (extracellular space)
   Genes: 457392.3.peg.2877

4. exchange reaction for Pyridoxine
   Pyridoxine ⇌  (extracellular space)
   Genes: 457392.3.peg.2877

5. DNA replication
   → DNA replication  (cytosol)
   Genes: (457392.3.peg.1159 and 457392.3.peg.1281 and 457392.3.peg.143 and 457392.3.peg.1718 and 457392.3.peg.1951 and 457392.3.peg.2550 and 457392.3.peg.2556 and 457392.3.peg.2565 and 457392.3.peg.2692 and 457392.3.peg.3156 and 457392.3.peg.3380 and 457392.3.peg.3539 and 457392.3.peg.4295 and 457392.3.peg.482 and 457392.3.peg.755 and 457392.3.peg.883) or (457392.3.peg.1159 and 457392.3.peg.1281 and 457392.3.peg.1718 and 457392.3.peg.1951 and 457392.3.peg.2550 and 457392.3.peg.2556 and 457392.3.peg.2565 and 457392.3.peg.2692 and 457392.3.peg.3156 and 457392.3.peg.3380 and 457392.3.peg.3539 and 457392.3.peg.4253 and 457392.3.peg.4295 and 457392.3.peg.482 and 457392.3.peg.755 and 457392.3.peg.883) or (457392.3.peg.1159 and 457392.3.peg.143 and 457392.3.peg.1718 and 457392.3.peg.1951 and 457392.3.peg.2256 and 457392.3.peg.2550 and 457392.3.peg.2556 and 457392.3.peg.2565 and 457392.3.peg.2692 and 457392.3.peg.3156 and 457392.3.peg.3380 and 457392.3.peg.3539 and 457392.3.peg.4295 and 457392.3.peg.482 and 457392.3.peg.755 and 457392.3.peg.883) or (457392.3.peg.1159 and 457392.3.peg.143 and 457392.3.peg.1718 and 457392.3.peg.1951 and 457392.3.peg.2550 and 457392.3.peg.2556 and 457392.3.peg.2565 and 457392.3.peg.2692 and 457392.3.peg.2743 and 457392.3.peg.3156 and 457392.3.peg.3380 and 457392.3.peg.3539 and 457392.3.peg.4295 and 457392.3.peg.482 and 457392.3.peg.755 and 457392.3.peg.883) or (457392.3.peg.1159 and 457392.3.peg.143 and 457392.3.peg.1718 and 457392.3.peg.1951 and 457392.3.peg.2550 and 457392.3.peg.2556 and 457392.3.peg.2565 and 457392.3.peg.2692 and 457392.3.peg.3156 and 457392.3.peg.3265 and 457392.3.peg.3380 and 457392.3.peg.3539 and 457392.3.peg.4295 and 457392.3.peg.482 and 457392.3.peg.755 and 457392.3.peg.883) or (457392.3.peg.1159 and 457392.3.peg.143 and 457392.3.peg.1718 and 457392.3.peg.1951 and 457392.3.peg.2550 and 457392.3.peg.2556 and 457392.3.peg.2565 and 457392.3.peg.2692 and 457392.3.peg.3156 and 457392.3.peg.3380 and 457392.3.peg.3539 and 457392.3.peg.4285 and 457392.3.peg.4295 and 457392.3.peg.482 and 457392.3.peg.755 and 457392.3.peg.883) or (457392.3.peg.1159 and 457392.3.peg.1718 and 457392.3.peg.1951 and 457392.3.peg.2256 and 457392.3.peg.2550 and 457392.3.peg.2556 and 457392.3.peg.2565 and 457392.3.peg.2692 and 457392.3.peg.3156 and 457392.3.peg.3380 and 457392.3.peg.3539 and 457392.3.peg.4253 and 457392.3.peg.4295 and 457392.3.peg.482 and 457392.3.peg.755 and 457392.3.peg.883) or (457392.3.peg.1159 and 457392.3.peg.1718 and 457392.3.peg.1951 and 457392.3.peg.2550 and 457392.3.peg.2556 and 457392.3.peg.2565 and 457392.3.peg.2692 and 457392.3.peg.2743 and 457392.3.peg.3156 and 457392.3.peg.3380 and 457392.3.peg.3539 and 457392.3.peg.4253 and 457392.3.peg.4295 and 457392.3.peg.482 and 457392.3.peg.755 and 457392.3.peg.883) or (457392.3.peg.1159 and 457392.3.peg.1718 and 457392.3.peg.1951 and 457392.3.peg.2550 and 457392.3.peg.2556 and 457392.3.peg.2565 and 457392.3.peg.2692 and 457392.3.peg.3156 and 457392.3.peg.3265 and 457392.3.peg.3380 and 457392.3.peg.3539 and 457392.3.peg.4253 and 457392.3.peg.4295 and 457392.3.peg.482 and 457392.3.peg.755 and 457392.3.peg.883) or (457392.3.peg.1159 and 457392.3.peg.1718 and 457392.3.peg.1951 and 457392.3.peg.2550 and 457392.3.peg.2556 and 457392.3.peg.2565 and 457392.3.peg.2692 and 457392.3.peg.3156 and 457392.3.peg.3380 and 457392.3.peg.3539 and 457392.3.peg.4253 and 457392.3.peg.4285 and 457392.3.peg.4295 and 457392.3.peg.482 and 457392.3.peg.755 and 457392.3.peg.883)

6. Protein biosynthesis
   → Protein biosynthesis  (cytosol)
   Genes: 457392.3.peg.1051 and 457392.3.peg.1120 and 457392.3.peg.1200 and 457392.3.peg.1500 and 457392.3.peg.1540 and 457392.3.peg.1541 and 457392.3.peg.1543 and 457392.3.peg.1988 and 457392.3.peg.2026 and 457392.3.peg.2137 and 457392.3.peg.22 and 457392.3.peg.23 and 457392.3.peg.2471 and 457392.3.peg.25 and 457392.3.peg.2533 and 457392.3.peg.2582 and 457392.3.peg.2583 and 457392.3.peg.2588 and 457392.3.peg.2723 and 457392.3.peg.3093 and 457392.3.peg.3170 and 457392.3.peg.3171 and 457392.3.peg.3172 and 457392.3.peg.3219 and 457392.3.peg.3306 and 457392.3.peg.3341 and 457392.3.peg.3378 and 457392.3.peg.3548 and 457392.3.peg.3553 and 457392.3.peg.3560 and 457392.3.peg.3561 and 457392.3.peg.3562 and 457392.3.peg.3571 and 457392.3.peg.3572 and 457392.3.peg.3574 and 457392.3.peg.3575 and 457392.3.peg.3576 and 457392.3.peg.3577 and 457392.3.peg.3578 and 457392.3.peg.3579 and 457392.3.peg.3580 and 457392.3.peg.3581 and 457392.3.peg.3582 and 457392.3.peg.3583 and 457392.3.peg.3584 and 457392.3.peg.3585 and 457392.3.peg.3586 and 457392.3.peg.3587 and 457392.3.peg.3588 and 457392.3.peg.3589 and 457392.3.peg.3590 and 457392.3.peg.3591 and 457392.3.peg.3592 and 457392.3.peg.3593 and 457392.3.peg.3594 and 457392.3.peg.3598 and 457392.3.peg.3599 and 457392.3.peg.3600 and 457392.3.peg.3601 and 457392.3.peg.3603 and 457392.3.peg.3899 and 457392.3.peg.4078 and 457392.3.peg.4079 and 457392.3.peg.4080 and 457392.3.peg.4082 and 457392.3.peg.4103 and 457392.3.peg.4160 and 457392.3.peg.425 and 457392.3.peg.608 and 457392.3.peg.668 and 457392.3.peg.882 and 457392.3.peg.970

7. RNA transcription
   → RNA transcription  (cytosol)
   Genes: 457392.3.peg.1054 and 457392.3.peg.1613 and 457392.3.peg.2555 and 457392.3.peg.2924 and 457392.3.peg.3563 and 457392.3.peg.3564 and 457392.3.peg.3602 and 457392.3.peg.907 and 457392.3.peg.951

Boundary reactions, cytosol, leaves the system: 4-Hydroxy-benzyl alcohol; 5-deoxyribose; S-Adenosyl-4-methylthio-2-oxobutanoate; Biotin; 5-Deoxyadenosine; Protoheme.

Boundary reactions, extracellular space, both ways: 4-hydroxybenzoate; 7-Dehydrochenodeoxycholate; 3alpha,12alpha-Dihydroxy-7-oxo-5beta-cholanate; chenodeoxycholate; acetate; N-acetyl-D-glucosamine; Adenosine; Adenosylcobalamin; L-arabinose; Arabinotriose; L-argininium(1+); Arsenobetaine; L-asparagine; Biotin; calcium(2+); Cob(I)alamin; Cob(II)alamin; Cadmium; L-cysteinylglycine; Cholate; N,N-diacetylchitobiose; Citrate; Chloride; carbon dioxide; Co2+; chromate; crotonobetaine; Cu2+; L-cysteine; Cytidine; 2-deoxyadenosine; Deoxycytidine; laurate; Deoxyguanosine; Deoxyinosine; Deoxyuridine; Fe2+; Fe3+; Formate; D-Galactose; D-Galacturonate; gamma-butyrobetaine; glycolaldehyde; D-glucuronate; Glycine; glycine betaine; Guanosine; proton; Hydrogen; Water; Hydrogen sulfide; Hexadecanoate (n-C16:0); Hg2+; Inosine; Isobutyrate, 2-Methylpropanoate; Isocaproate; Isovalerate, 3-Methylbutanoate; potassium; (R)-lactate; (S)-lactate; L-leucine; L-lysinium(1+); mannotriose (beta-1,4); magnesium; Mn2+; Sodium; Nicotinate; Ammonium; Nitrite; O2; octadecanoate (n-C18:0); Lead; Protoheme; hydrogenphosphate; propionate; Diphosphate; L-proline; Putrescine; L-serine; sulfate; Spermidine; Stachyose; Succinate; L-threonine; Thymidine; tetradecanoate (n-C14:0); uracil; Urea; Uridine; L-valine; Xanthine; aldehydo-D-xylose; Zinc.

Boundary reactions, cytosol, both ways: Produced biomass; 5,6-Dimethylbenzimidazole; Sulfur.

Genes: 457392.3.peg.2877, 457392.3.peg.1159, 457392.3.peg.1281, 457392.3.peg.143, 457392.3.peg.1718, 457392.3.peg.1951, 457392.3.peg.2550, 457392.3.peg.2556, 457392.3.peg.2565, 457392.3.peg.2692, 457392.3.peg.3156, 457392.3.peg.3380, 457392.3.peg.3539, 457392.3.peg.4295, 457392.3.peg.482, 457392.3.peg.755, 457392.3.peg.883, 457392.3.peg.4253, 457392.3.peg.2256, 457392.3.peg.2743, 457392.3.peg.3265, 457392.3.peg.4285, 457392.3.peg.1051, 457392.3.peg.1120, 457392.3.peg.1200, 457392.3.peg.1500, 457392.3.peg.1540, 457392.3.peg.1541, 457392.3.peg.1543, 457392.3.peg.1988, 457392.3.peg.2026, 457392.3.peg.2137, 457392.3.peg.22, 457392.3.peg.23, 457392.3.peg.2471, 457392.3.peg.25, 457392.3.peg.2533, 457392.3.peg.2582, 457392.3.peg.2583, 457392.3.peg.2588, 457392.3.peg.2723, 457392.3.peg.3093, 457392.3.peg.3170, 457392.3.peg.3171, 457392.3.peg.3172, 457392.3.peg.3219, 457392.3.peg.3306, 457392.3.peg.3341, 457392.3.peg.3378, 457392.3.peg.3548, 457392.3.peg.3553, 457392.3.peg.3560, 457392.3.peg.3561, 457392.3.peg.3562, 457392.3.peg.3571, 457392.3.peg.3572, 457392.3.peg.3574, 457392.3.peg.3575, 457392.3.peg.3576, 457392.3.peg.3577, 457392.3.peg.3578, 457392.3.peg.3579, 457392.3.peg.3580, 457392.3.peg.3581, 457392.3.peg.3582, 457392.3.peg.3583, 457392.3.peg.3584, 457392.3.peg.3585, 457392.3.peg.3586, 457392.3.peg.3587, 457392.3.peg.3588, 457392.3.peg.3589, 457392.3.peg.3590, 457392.3.peg.3591, 457392.3.peg.3592, 457392.3.peg.3593, 457392.3.peg.3594, 457392.3.peg.3598, 457392.3.peg.3599, 457392.3.peg.3600, 457392.3.peg.3601, 457392.3.peg.3603, 457392.3.peg.3899, 457392.3.peg.4078, 457392.3.peg.4079, 457392.3.peg.4080, 457392.3.peg.4082, 457392.3.peg.4103, 457392.3.peg.4160, 457392.3.peg.425, 457392.3.peg.608, 457392.3.peg.668, 457392.3.peg.882, 457392.3.peg.970, 457392.3.peg.1054, 457392.3.peg.1613, 457392.3.peg.2555, 457392.3.peg.2924, 457392.3.peg.3563, 457392.3.peg.3564, 457392.3.peg.3602, 457392.3.peg.907, 457392.3.peg.951